Bacillus cereus AH187 (F4810/72) (Tharos-ux/miscoto_tp): Phenylalanine metabolism
Organism: Bacillus cereus AH187
14 reactions and 14 genes.

- H2O + Phosphoenolpyruvate + D-Erythrose 4-phosphate -> phosphate + 2-Dehydro-3-deoxy-D-arabino-heptonate 7-phosphate in the cytosol. 3-deoxy-D-arabino-heptulosonate 7-phosphate synthetase (EC 4.1.2.15), encoded by 6666666.58844.peg.3184.
- 2-Dehydro-3-deoxy-D-arabino-heptonate 7-phosphate -> phosphate + 3-Dehydroquinate in the cytosol. 3-dehydroquinate synthase (EC 4.2.3.4), encoded by 6666666.58844.peg.1870.
- 3-Dehydroquinate -> H2O + 3-Dehydroshikimate in the cytosol. 3-dehydroquinate dehydratase, irreversible (EC 4.2.1.10), encoded by 6666666.58844.peg.4489.
- H+ + NADPH + 3-Dehydroshikimate <-> NADP+ + Shikimate in the cytosol. shikimate dehydrogenase (EC 1.1.1.25), encoded by 6666666.58844.peg.4624.
- ATP + Shikimate -> H+ + ADP + Shikimate 5-phosphate in the cytosol. shikimate kinase (EC 2.7.1.71), encoded by 6666666.58844.peg.4525.
- Phosphoenolpyruvate + Shikimate 5-phosphate <-> phosphate + 5-O-(1-Carboxyvinyl)-3-phosphoshikimate in the cytosol. 3-phosphoshikimate 1-carboxyvinyltransferase (EC 2.5.1.19), encoded by 6666666.58844.peg.3180.
- 5-O-(1-Carboxyvinyl)-3-phosphoshikimate -> phosphate + chorismate in the cytosol. chorismate synthase (EC 4.2.3.5), encoded by 6666666.58844.peg.1869 or 6666666.58844.peg.3183.
- chorismate -> Prephenate in the cytosol. chorismate mutase (EC 5.4.99.5), encoded by 6666666.58844.peg.3184.
- Oxaloacetate + L-Arogenate <-> L-aspartate(1-) + Prephenate in the cytosol. L-arogenate:2-oxoglutarate aminotransferase (EC 2.6.1.57), encoded by 6666666.58844.peg.1871 or 6666666.58844.peg.1901 or 6666666.58844.peg.3182.
- H+ + Prephenate -> H2O + CO2 + keto-phenylpyruvate in the cytosol. prephenate dehydratase (EC 4.2.1.51), encoded by 6666666.58844.peg.4724.
- 2-Oxoglutarate + L-phenylalanine <-> L-glutamate(1-) + keto-phenylpyruvate in the cytosol. phenylalanine transaminase (EC 2.6.1.58), encoded by (6666666.58844.peg.1871 or 6666666.58844.peg.3182) and (6666666.58844.peg.1871 or 6666666.58844.peg.3182).
- O2 + keto-phenylpyruvate -> CO2 + 2-Hydroxyphenylacetate in the cytosol. Phenylpyruvate:oxygen oxidoreductase (hydroxylating,decarboxylating) (EC 1.13.11.27), encoded by 6666666.58844.peg.556.
- O2 + 5,6,7,8-tetrahydrobiopterin + L-phenylalanine -> H2O + 6,7-dihydrobiopterin + L-tyrosine in the cytosol. L-Phenylalanine,tetrahydrobiopterin:oxygen oxidoreductase (EC 1.14.16.1), encoded by 6666666.58844.peg.4646.
- O2 + 5,6,7,8-tetrahydrobiopterin + L-phenylalanine -> L-tyrosine + 4a-hydroxytetrahydrobiopterin in the cytosol. L-Phenylalanine,tetrahydrobiopterin:oxygen oxidoreductase (4-hydroxylating) (EC 1.14.16.1), encoded by 6666666.58844.peg.4646.

Genes: 6666666.58844.peg.3184, 6666666.58844.peg.1869, 6666666.58844.peg.3183, 6666666.58844.peg.1870, 6666666.58844.peg.4489, 6666666.58844.peg.1871, 6666666.58844.peg.1901, 6666666.58844.peg.3182, 6666666.58844.peg.4646, 6666666.58844.peg.4724, 6666666.58844.peg.556, 6666666.58844.peg.3180, 6666666.58844.peg.4624, 6666666.58844.peg.4525